Transport, ABC system in an organism or community that the file does not name
Subsystem of SRR9205804.asm1 (Gibbons-Lab/2021_microbiome_course_data), a genome-scale metabolic model of an organism or community that the file does not name. It holds 4 reactions and 5 genes.
The model file names no subsystems; reactions are grouped by the subsystem or pathway that their identifiers have in BiGG, VMH, KEGG or MetaCyc, so a group may be only a fragment of its pathway.

- L-alanine-L-glutamate [periplasm] + ATP [cytosol] + H2O [cytosol] → L-alanine-L-glutamate [cytosol] + ADP [cytosol] + H+ [cytosol] + Phosphate [cytosol]. L Alaninylglutamate  LalaLglu  transport via ABC system  periplasm, encoded by k141_16_64.
- ATP [cytosol] + L-Carnosine [periplasm] + H2O [cytosol] → ADP [cytosol] + L-Carnosine [cytosol] + H+ [cytosol] + Phosphate [cytosol]. Carnosine transport via ABC system  periplasm, encoded by k141_16_64.
- ATP [cytosol] + H2O [cytosol] + Phenylacetaldehyde [periplasm] → ADP [cytosol] + H+ [cytosol] + Phenylacetaldehyde [cytosol] + Phosphate [cytosol]. Phenylacetaldehyde transport via ABC system  periplasm, encoded by k141_58_35.
- ATP [cytosol] + H2O [cytosol] + Urea [periplasm] → ADP [cytosol] + H+ [cytosol] + Phosphate [cytosol] + Urea [cytosol]. Urea transport via ABC system (periplasm), encoded by (k141_38_88 and k141_60_59) or (k141_58_114 and k141_60_59).

Genes: k141_16_64, k141_58_35, k141_38_88, k141_60_59, k141_58_114